Ether lipid metabolism - Streptomyces sp. ICC4
KEGG pathway stic00565
Organism: Streptomyces sp. ICC4 (Prokaryotes > Bacteria > Actinomycetota > Streptomyces)
Projected from a reference pathway through KEGG orthologs, so not all of it need apply to this organism.
Only part of this genome's gene assignments is listed here.
Class: Metabolism > Lipid metabolism

## Reactions
- O-1-Alk-1-enyl-2-acyl-sn-glycero-3-phosphoethanolamine => 1-Alkenyl-2-acylglycerol. O-1-Alk-1-enyl-2-acyl-sn-glycero-3-phosphoethanolamine + H2O <=> 1-Alkenyl-2-acylglycerol + Ethanolamine phosphate (R07381, EC 3.1.4.3). Catalysed by phospholipase C: DRB89_03385, DRB89_05460.
